One subsystem of AGORA 1.03 Bacteroides sp. 3_2_5, a genome-scale metabolic model of Bacteroides sp. 3_2_5: 9 reactions and 8 genes.

reaction | equation | compartment | EC | gene rule | PMID
anthranilate synthase | chorismate + L-glutamine → anthranilate + L-glutamate(1-) + H+ + pyruvate | cytosol | 4.1.3.27 | 457392.3.peg.3958 and 457392.3.peg.3959 | -
anthranilate phosphoribosyltransferase | anthranilate + 5-Phospho-alpha-D-ribose 1-diphosphate → Diphosphate + N-(5-Phospho-D-ribosyl)anthranilate | cytosol | 2.4.2.18 | 457392.3.peg.3957 | -
phosphoribosylanthranilate isomerase | N-(5-Phospho-D-ribosyl)anthranilate ⇌ 1-(2-Carboxyphenylamino)-1-deoxy-D-ribulose 5-phosphate | cytosol | 5.3.1.24 | 457392.3.peg.3955 | -
indole-3-glycerol-phosphate synthase | 1-(2-Carboxyphenylamino)-1-deoxy-D-ribulose 5-phosphate + H+ → C-(3-Indolyl)-glycerol 3-phosphate + CO2 + H2O | cytosol | 4.1.1.48 | 457392.3.peg.3956 | -
tryptophan synthase (indoleglycerol phosphate) | C-(3-Indolyl)-glycerol 3-phosphate + L-serine → Glyceraldehyde 3-phosphate + H2O + L-tryptophan | cytosol | 4.2.1.20 | 457392.3.peg.3954 and 457392.3.peg.3960 | -
tryptophan transaminase | 2-Oxoglutarate + L-tryptophan ⇌ L-glutamate(1-) + Indolepyruvate | cytosol | 2.6.1.27 | 457392.3.peg.1904 | -
tryptophan synthase (indoleglycerol phosphate) | C-(3-Indolyl)-glycerol 3-phosphate → Glyceraldehyde 3-phosphate + Indole | cytosol | 4.1.2.8, 4.2.1.20 | 457392.3.peg.3954 and 457392.3.peg.3960 | -
tryptophan synthase (indole) | Indole + L-serine → H2O + L-tryptophan | cytosol | 4.2.1.122, 4.2.1.20 | 457392.3.peg.3954 and 457392.3.peg.3960 | -
anthranilate synthase 2 | chorismate + Ammonium → anthranilate + H2O + H+ + pyruvate | cytosol | 4.1.3.27 | 457392.3.peg.3958 and 457392.3.peg.3959 | -

Subsystem: Tryptophan metabolism